Pyrimidine metabolism in Pseudomonas putida
Subsystem of 303.754 (emmamglass/ProbioticsAndWomensHealth), a genome-scale metabolic model of Pseudomonas putida. It holds 76 reactions and 73 genes.
The model file names no subsystems; reactions are grouped by the subsystem or pathway that their identifiers have in BiGG, VMH, KEGG or MetaCyc, so a group may be only a fragment of its pathway.
Gene identifiers with a prefix, such as ppt:PPS_0915, appear to be sequence matches in KEGG and can belong to other species.

reaction | equation | compartment | EC | gene rule | PMID
rxn33550_c: ATP:UDP phosphotransferase | UDP + ATP <-> UTP + ADP | cytosol | 2.7.4.6 | ppt:PPS_0915 | -
rxn00407_c: CTP aminohydrolase | H2O + CTP + H+ <-> NH3 + UTP | cytosol | 3.5.4.13 | ppg:PputGB1_4312 | -
rxn33242_c: CTP synthase | H2O + ATP + L-Glutamine + UTP -> ADP + Phosphate + L-Glutamate + CTP + 2 H+ | cytosol | 6.3.4.2 | ppt:PPS_1204 | -
rxn32981_c: ATP:CDP phosphotransferase | CDP + ATP <-> CTP + ADP | cytosol | 2.7.4.6 | ppt:PPS_0915 | -
rxn00367_c: Ctp Diphosphohydrolase (Diphosphate-Forming) | CTP + H2O -> PPi + CMP + 2 H+ | cytosol | 3.6.1.-, 3.6.1.65, 3.6.1.8 | ppuh:B479_06325 | -
rxn32058_c: Utp:Ammonia Ligase (Adp-Forming) | ATP + NH3 + UTP -> ADP + Phosphate + CTP + 2 H+ | cytosol | 6.3.4.2 | ppt:PPS_1204 | -
rxn00368_c: UTP:cytidine 5'-phosphotransferase | UTP + Cytidine <-> UDP + CMP + H+ | cytosol | 2.7.1.48 | djj:COP05_03410 | -
rxn00712_c: UTP:uridine 5'-phosphotransferase | UTP + Uridine <-> UDP + H+ + UMP | cytosol | 2.7.1.48 | djj:COP05_03410 | -
rxn32095_c: Ump Kinase | UMP + ATP + H+ <-> ADP + UDP | cytosol | 2.7.4.14, 2.7.4.22, 2.7.4.4 | ppu:PP_1593 or ppuh:B479_06850 | -
rxn31059_c: Rxnqt-4150 | H2O + UMP -> Uridine + Phosphate | cytosol | 3.1.3.5 | nmk:CHR53_23625 or hip:CGSHiEE_04680 or mdv:C5Q96_06450 or vim:GWK91_15975 or dba:Dbac_1176 or ppuh:B479_10770 or fpla:A4U99_16375 or ppt:PPS_1214 or bana:BARAN1_0251 or ppt:PPS_0252 | -
rxn01366_c: Uridine:Phosphate Alpha-D-Ribosyltransferase | Phosphate + Uridine <-> Uracil + Ribose 1-phosphate | cytosol | 2.4.2.2, 2.4.2.3 | ppt:PPS_3639 | -
rxn29942_c: UMP diphosphorylase | Uracil + PRPP -> PPi + H+ + UMP | cytosol | 2.4.2.9 | ppuh:B479_04225 or ppuh:B479_24450 | -
rxn00715_c: ITP:uridine 5'-phosphotransferase | ITP + Uridine <-> H+ + IDP + UMP | cytosol | 2.7.1.48 | djj:COP05_03410 | -
rxn00707_c: ITP:cytidine 5'-phosphotransferase | ITP + Cytidine <-> CMP + H+ + IDP | cytosol | 2.7.1.48 | djj:COP05_03410 | -
rxn01679_c: dUTP:uridine 5'-phosphotransferase | Uridine + dUTP <-> H+ + UMP + dUDP | cytosol | 2.7.1.48 | djj:COP05_03410 | -
rxn01370_c: dGTP:uridine 5'-phosphotransferase | dGTP + Uridine <-> H+ + UMP + dGDP | cytosol | 2.7.1.48 | djj:COP05_03410 | -
rxn38833_c: GTP:uridine 5'-phosphotransferase | GTP + Uridine <-> GDP + H+ + UMP | cytosol | 2.7.1.48 | djj:COP05_03410 | -
rxn01674_c: dCTP:uridine 5'-phosphotransferase | Uridine + dCTP <-> H+ + UMP + dCDP | cytosol | 2.7.1.48 | djj:COP05_03410 | -
rxn01516_c: dTTP:uridine 5'-phosphotransferase | Uridine + TTP <-> H+ + UMP + dTDP | cytosol | 2.7.1.48 | djj:COP05_03410 | -
rxn38831_c: ATP:uridine 5'-phosphotransferase | ATP + Uridine <-> ADP + H+ + UMP | cytosol | 2.7.1.48 | djj:COP05_03410 | -
rxn01129_c: dATP:uridine 5'-phosphotransferase | dATP + Uridine <-> H+ + UMP + dADP | cytosol | 2.7.1.48 | djj:COP05_03410 | -
rxn01128_c: dATP:cytidine 5'-phosphotransferase | dATP + Cytidine <-> CMP + H+ + dADP | cytosol | 2.7.1.48 | djj:COP05_03410 | -
rxn32898_c: Dtdp Phosphotransferase | dTDP + ATP <-> TTP + ADP | cytosol | 2.7.4.6 | ppt:PPS_0915 | -
rxn01515_c: dTTP:cytidine 5'-phosphotransferase | TTP + Cytidine <-> CMP + H+ + dTDP | cytosol | 2.7.1.48 | djj:COP05_03410 | -
rxn33672_c: Thymidylate Kinase | ATP + H+ + dTMP <-> ADP + dTDP | cytosol | 2.7.4.12, 2.7.4.13, 2.7.4.9 | ppud:DW66_1839 or ahg:AHOG_01405 or erz:ER308_07000 or fal:FRAAL2706 or fri:FraEuI1c_0317 | -
rxn32308_c: Dcdp Phosphotransferase | dCDP + ATP <-> dCTP + ADP | cytosol | 2.7.4.6 | ppt:PPS_0915 | -
rxn01222_c: dCTP nucleotidohydrolase | dCTP + H2O -> PPi + 2 H+ + dCMP | cytosol | 3.6.1.12, 3.6.1.65, 3.6.1.9 | ppun:PP4_47220 or tgr:Tgr7_0591 | -
rxn29952_c: 5'-Nucleotidase (Dcmp) | H2O + dCMP -> Deoxycytidine + Phosphate | cytosol | 3.1.3.-, 3.1.3.5 | nmk:CHR53_23625 or hip:CGSHiEE_04680 or mdv:C5Q96_06450 or vim:GWK91_15975 or dba:Dbac_1176 or ppuh:B479_10770 or fpla:A4U99_16375 or ppt:PPS_1214 or bana:BARAN1_0251 or ppt:PPS_0252 | -
rxn28376_c: Cytidylate Kinase | ATP + H+ + dCMP <-> ADP + dCDP | cytosol | 2.7.4.14, 2.7.4.25 | ppuh:B479_06850 | -
rxn01221_c: dCDP nucleotidohydrolase | H2O + dCDP -> Phosphate + dCMP + 2 H+ | cytosol | 3.6.1.12, 3.6.1.6 | ppun:PP4_47220 or tgr:Tgr7_0591 | -
rxn30430_c: 2'-Deoxycytidine diphosphate:oxidized-thioredoxin 2'-oxidoreductase | CDP + trdrd <-> H2O + dCDP + trdox | cytosol | 1.17.4.1 | ppuh:B479_20480 or ppuh:B479_20485 | -
rxn01705_c: dCTP:cytidine 5'-phosphotransferase | dCTP + Cytidine <-> CMP + H+ + dCDP | cytosol | 2.7.1.48 | djj:COP05_03410 | -
rxn32758_c: Thioredoxin Reductase (Nadph) | NADPH + H+ + trdox <-> NADP + trdrd | cytosol | 1.6.4.5, 1.8.1.9 | ton:TON_1603 or ipo:Ilyop_2474 or sali:L593_11230 or acti:UA75_19430 or salr:FQU85_11905 or git:C6V83_10585 or mhib:MHIB_16910 or fae:FAES_1152 | -
rxn30431_c: 2'-Deoxyuridine 5'-diphosphate:oxidized-thioredoxin | UDP + trdrd <-> H2O + dUDP + trdox | cytosol | 1.17.4.1 | ppuh:B479_20480 or ppuh:B479_20485 | -
rxn33340_c: Dudp Phosphotransferase | dUDP + ATP <-> dUTP + ADP | cytosol | 2.7.4.6 | ppt:PPS_0915 | -
rxn32257_c: Dutp Pyrophosphatase | H2O + dUTP -> PPi + 2 H+ + dUMP | cytosol | 3.6.1.19, 3.6.1.23 | cst:CLOST_0588 or ppuh:B479_26175 or ppuh:B479_24970 or apo:Arcpr_1850 | -
rxn29956_c: 5'-Nucleotidase (Dump) | dUMP + H2O -> Deoxyuridine + Phosphate | cytosol | 3.1.3.5 | nmk:CHR53_23625 or hip:CGSHiEE_04680 or mdv:C5Q96_06450 or vim:GWK91_15975 or dba:Dbac_1176 or ppuh:B479_10770 or fpla:A4U99_16375 or ppt:PPS_1214 or bana:BARAN1_0251 or ppt:PPS_0252 | -
rxn01799_c: deoxyuridine:orthophosphate 2-deoxy-D-ribosyltransferase | Phosphate + Deoxyuridine <-> Uracil + deoxyribose-1-phosphate | cytosol | 2.4.2.1, 2.4.2.23, 2.4.2.3 | apv:Apar_0977 | -
rxn00719_c: 5,6-Dihydrouracil:NAD+ oxidoreductase | Hydrouracil + NAD <-> NADH + H+ + Uracil | cytosol | 1.3.1.1 | ppuh:B479_17145 or ppuh:B479_17140 | -
rxn01146_c: Thymidine:Phosphate Deoxy-Alpha-D-Ribosyltransferase | Phosphate + Thymidine <-> deoxyribose-1-phosphate + Thymine | cytosol | 2.4.2.2, 2.4.2.4 | ppt:PPS_3639 | -
rxn01025_c: 5-Methylcytosine aminohydrolase | 5-Methylcytosine + H2O + H+ <-> Thymine + NH3 | cytosol | 3.5.4.1 | ppuh:B479_13355 or syr:SynRCC307_0961 | -
rxn01027_c: 5,6-Dihydrothymine:NAD+ oxidoreductase | Dihydrothymine + NAD <-> NADH + H+ + Thymine | cytosol | 1.3.1.1 | ppuh:B479_17145 or ppuh:B479_17140 | -
rxn30447_c: ATP:dUMP phosphotransferase | ATP + H+ + dUMP <-> ADP + dUDP | cytosol | 2.7.4.4, 2.7.4.9 | ppud:DW66_1839 or ahg:AHOG_01405 or erz:ER308_07000 or fal:FRAAL2706 or fri:FraEuI1c_0317 | -
rxn01706_c: dUTP:cytidine 5'-phosphotransferase | dUTP + Cytidine <-> CMP + H+ + dUDP | cytosol | 2.7.1.48 | djj:COP05_03410 | -
rxn32556_c: 5,10-Methylenetetrahydrofolate:dUMP C-methyltransferase | 5-10-Methylenetetrahydrofolate + dUMP -> dTMP + Dihydrofolate | cytosol | 2.1.1.45 | ppt:PPS_4989 | -
rxn29955_c: 5'-nucleotidase (dTMP) | dTMP + H2O -> Thymidine + Phosphate | cytosol | 3.1.3.35, 3.1.3.5 | nmk:CHR53_23625 or hip:CGSHiEE_04680 or mdv:C5Q96_06450 or vim:GWK91_15975 or dba:Dbac_1176 or ppuh:B479_10770 or fpla:A4U99_16375 or ppt:PPS_1214 or bana:BARAN1_0251 or ppt:PPS_0252 | -
rxn32567_c: Dctp Deaminase | H2O + H+ + dCTP <-> NH3 + dUTP | cytosol | 3.5.4.13 | ppg:PputGB1_4312 | -
rxn01510_c: dGTP:cytidine 5'-phosphotransferase | dGTP + Cytidine <-> CMP + H+ + dGDP | cytosol | 2.7.1.48 | djj:COP05_03410 | -
rxn01648_c: Cytidine:orthophosphate alpha-D-ribosyltransferase | Cytosine + Ribose 1-phosphate -> Phosphate + Cytidine | cytosol | 2.4.2.2 | ppt:PPS_3639 | -
rxn00365_c: ATP:cytidine 5'-phosphotransferase | ATP + Cytidine <-> ADP + CMP + H+ | cytosol | 2.7.1.-, 2.7.1.213, 2.7.1.48 | djj:COP05_03410 | -
rxn00369_c: GTP:cytidine 5'-phosphotransferase | GTP + Cytidine <-> GDP + CMP + H+ | cytosol | 2.7.1.-, 2.7.1.48 | djj:COP05_03410 | -
rxn00463_c: Uridine triphosphate pyrophosphohydrolase | H2O + UTP -> PPi + 2 H+ + UMP | cytosol | 3.6.1.19, 3.6.1.8 | ppuh:B479_06325 | -
rxn00107_c: Atp:2'-Deoxy-5-Hydroxymethylcytidine-5'-Diphosphate Phosphotransferase | 2'-Deoxy-5-hydroxymethylcytidine-5'-diphosphate + ATP <-> 2'-Deoxy-5-hydroxymethylcytidine-5'-triphosphate + ADP | cytosol | 2.7.4.6 | ppt:PPS_0915 | -
rxn19341_c: 2',3'-Cyclic UMP 3'-nucleotidohydrolase | 2',3'-Cyclic UMP + H2O <-> 3'-UMP + H+ | cytosol | 3.1.4.16 | nmk:CHR53_23625 or vim:GWK91_15975 | -
rxn17767_c: 3'-nucleotidase (3'-UMP) | H2O + 3'-UMP -> Phosphate + Uridine | cytosol | 3.1.3.6 | nmk:CHR53_23625 or vim:GWK91_15975 | -
rxn32982_c: Cytidine-5'-Monophosphate Phosphohydrolase | CMP + H2O -> Cytidine + Phosphate | cytosol | 3.1.3.5, 3.1.3.91 | nmk:CHR53_23625 or hip:CGSHiEE_04680 or mdv:C5Q96_06450 or vim:GWK91_15975 or dba:Dbac_1176 or ppuh:B479_10770 or fpla:A4U99_16375 or ppt:PPS_1214 or bana:BARAN1_0251 or ppt:PPS_0252 | -
rxn19340_c: 2',3'-Cyclic CMP 3'-nucleotidohydrolase | 2',3'-Cyclic CMP + H2O <-> 3'-CMP + H+ | cytosol | 3.1.4.16 | nmk:CHR53_23625 or vim:GWK91_15975 | -
rxn17766_c: 3'-nucleotidase (3'-cMP) | H2O + 3'-CMP -> Phosphate + Cytidine | cytosol | 3.1.3.6 | nmk:CHR53_23625 or vim:GWK91_15975 | -
rxn38060_c: CARBPSYN-RXN | H2O + 2 ATP + L-Glutamine + H2CO3 -> Carbamoylphosphate + 2 ADP + Phosphate + L-Glutamate + 2 H+ | cytosol | 6.3.5.5 | ppt:PPS_4570 or ppuh:B479_22960 or haxi:HAALTHF_04080n | -
rxn35448_c: ASPCARBTRANS-RXN | L-Aspartate + Carbamoylphosphate -> N-Carbamoyl-L-aspartate + Phosphate + H+ | cytosol | 2.1.3.2 | ppuh:B479_24455 | -
rxn35449_c: Dihydroorotase | H+ + N-Carbamoyl-L-aspartate <-> H2O + S-Dihydroorotate | cytosol | 3.5.2.3 | ppuh:B479_20895 or ppuh:B479_24460 | -
rxn31423_c: (S)-dihydroorotate:quinone oxidoreductase | S-Dihydroorotate + Chinone <-> Orotate + Quinol | cytosol | 1.3.5.2 | ppuh:B479_08090 | -
rxn01361_c: (S)-Dihydroorotate:Nad+ Oxidoreductase | NAD + S-Dihydroorotate <-> NADH + H+ + Orotate | cytosol | 1.3.1.14, 1.3.3.2 | dka:DKAM_0474 or asc:ASAC_0967 | -
rxn38243_c: OPRT | PPi + H+ + Orotidylic acid <-> PRPP + Orotate | cytosol | 2.4.2.10 | ppu:PP_5291 or thet:F1847_00465 | -
rxn16149_c: 3-Hydroxypropionate:Nadp+ Oxidoreductase | Hydracrylic acid + NADP <-> NADPH + H+ + 3-Oxopropanoate | cytosol | 1.1.1.-, 1.1.1.298 | ppuh:B479_02925 or hqi:H9L05_18925 or paut:Pdca_35640 or strn:SNAG_0426 or hch:HCH_01977 | -
rxn16794_c: (Z)-3-ureidoacrylate-peracid amidohydrolase | (2Z)-3-(carbamoylamino)prop-2-eneperoxoic acid + H2O <-> (2Z)-3-aminoprop-2-eneperoxoic acid + H+ + Carbamate | cytosol | 3.5.1.-, 3.5.1.110 | aff:H3L97_02205 or rrt:4535765_03099 or tpro:Ga0080559_TMP4370 | -
rxn16826_c: Ureidoacrylate Amidohydrolase | (2Z)-3-(carbamoylamino)prop-2-enoate + H2O -> (2Z)-3-aminoprop-2-enoate + H+ + Carbamate | cytosol | 3.5.1.110 | aff:H3L97_02205 or rrt:4535765_03099 or tpro:Ga0080559_TMP4370 | -
rxn38244_c: ODCase | Orotidylic acid + H+ -> CO2 + UMP | cytosol | 4.1.1.23 | ppuh:B479_07025 | -
rxn15049_c: Cytidine-5'-Monophosphate Phosphoribohydrolase | H2O + CMP <-> Cytosine + alpha-D-Ribose 5-phosphate | cytosol | 3.2.2.10 | ppuh:B479_15705 or esc:Entcl_0924 | -
rxn00717_c: Cytosine aminohydrolase | H2O + H+ + Cytosine -> NH3 + Uracil | cytosol | 3.5.4.1 | ppuh:B479_13355 or syr:SynRCC307_0961 | -
rxn27766_c: Cytidylate Kinase | ATP + CMP + H+ <-> ADP + CDP | cytosol | 2.7.4.14, 2.7.4.25 | ppuh:B479_06850 | -
rxn31924_c: Dihydropyrimidinase | H2O + Hydrouracil <-> H+ + 3-Ureidopropanoate | cytosol | 3.5.2.2 | ppt:PPS_3441 | -
rxn33392_c: Beta-ureidopropionase | 3-Ureidopropanoate + H2O + 2 H+ -> CO2 + NH3 + beta-Alanine | cytosol | 3.5.1.6 | pbj:VN24_09585 or ppuh:B479_10860 or ppuh:B479_17125 | -
rxn02190_c: 5,6-Dihydrothymine amidohydrolase | H2O + Dihydrothymine <-> 3-Ureidoisobutyrate + H+ | cytosol | 3.5.2.2 | ppt:PPS_3441 | -
rxn15490_c: 3-Ureidoisobutyrate amidohydrolase | 3-Ureidoisobutyrate + H2O + 2 H+ -> CO2 + NH3 + L-3-Amino-isobutyrate | cytosol | 3.5.1.6 | pbj:VN24_09585 or ppuh:B479_10860 or ppuh:B479_17125 | -
rxn29978_c: Udpglucose Pyrophosphohydrolase | H2O + UDP-glucose -> 2 H+ + Glucose-1-phosphate + UMP | cytosol | 3.6.1.45, 3.6.1.8, 3.6.1.9 | ppuh:B479_06325 | -